A KEGG organism pathway
Organism: Xanthomonas oryzae pv. oryzae MAFF 311018 (Prokaryotes > Bacteria > other Gammaproteobacteria > Xanthomonas)
The steps and any description are KEGG's general ones. This genome's genes are matched to them by orthology.

[Reaction sequence 1 (genes listed for only part of it)]
Step 1: D-Erythrose 4-phosphate <=> 4-Phospho-D-erythronate. Reaction R01825. No gene is listed for this step.
Step 2: 4-Phospho-D-erythronate <=> 2-Oxo-3-hydroxy-4-phosphobutanoate. Reaction R04210. No gene is listed for this step.
Step 3: 2-Oxo-3-hydroxy-4-phosphobutanoate <=> O-Phospho-4-hydroxy-L-threonine. O-Phospho-4-hydroxy-L-threonine + 2-Oxoglutarate <=> 2-Oxo-3-hydroxy-4-phosphobutanoate + L-Glutamate (R05085, EC 2.6.1.52). Catalysed by phosphoserine aminotransferase: XOO2268.
Step 4: O-Phospho-4-hydroxy-L-threonine => 2-Amino-3-oxo-4-phosphonooxybutyrate. O-Phospho-4-hydroxy-L-threonine + NAD+ <=> 2-Amino-3-oxo-4-phosphonooxybutyrate + NADH + H+ (R05681, EC 1.1.1.262). Catalysed by 4-hydroxythreonine-4-phosphate dehydrogenase: XOO3537.
Step 5: 2-Amino-3-oxo-4-phosphonooxybutyrate => 3-Amino-2-oxopropyl phosphate. 2-Amino-3-oxo-4-phosphonooxybutyrate <=> 3-Amino-2-oxopropyl phosphate + CO2 (R07406, EC 1.1.1.262). Catalysed by 4-hydroxythreonine-4-phosphate dehydrogenase: XOO3537.
Step 6: 3-Amino-2-oxopropyl phosphate => Pyridoxine phosphate. 3-Amino-2-oxopropyl phosphate + 1-Deoxy-D-xylulose 5-phosphate <=> Pyridoxine phosphate + Orthophosphate + 2 H2O (R05838, EC 2.6.99.2). Catalysed by pyridoxine 5-phosphate synthase: XOO0012.
Step 7: Pyridoxine phosphate => Pyridoxal phosphate. Pyridoxine phosphate + Oxygen <=> Hydrogen peroxide + Pyridoxal phosphate (R00278, EC 1.4.3.5). Catalysed by pyridoxamine 5'-phosphate oxidase: XOO1145.

[Further reactions]
O-Phospho-4-hydroxy-L-threonine => 4-Hydroxy-L-threonine. O-Phospho-4-hydroxy-L-threonine + H2O <=> 4-Hydroxy-L-threonine + Orthophosphate (R05086, EC 4.2.3.1). Catalysed by threonine synthase: XOO2111.
Pyridoxal => Pyridoxal phosphate. ATP + Pyridoxal <=> ADP + Pyridoxal phosphate (R00174, EC 2.7.1.35). Catalysed by pyridoxine kinase: XOO1915.
Pyridoxine <=> Pyridoxal. Pyridoxine + Oxygen <=> Pyridoxal + Hydrogen peroxide (R01711, EC 1.4.3.5). Catalysed by pyridoxamine 5'-phosphate oxidase: XOO1145.
Pyridoxine => Pyridoxine phosphate. ATP + Pyridoxine <=> ADP + Pyridoxine phosphate (R01909, EC 2.7.1.35). Catalysed by pyridoxine kinase: XOO1915.
Pyridoxamine phosphate => Pyridoxal phosphate. Pyridoxamine phosphate + H2O + Oxygen <=> Pyridoxal phosphate + Ammonia + Hydrogen peroxide (R00277, EC 1.4.3.5). Catalysed by pyridoxamine 5'-phosphate oxidase: XOO1145.
Pyridoxamine <=> Pyridoxal. Pyridoxamine + H2O + Oxygen <=> Pyridoxal + Ammonia + Hydrogen peroxide (R01710, EC 1.4.3.5). Catalysed by pyridoxamine 5'-phosphate oxidase: XOO1145.
Pyridoxamine => Pyridoxamine phosphate. ATP + Pyridoxamine <=> ADP + Pyridoxamine phosphate (R02493, EC 2.7.1.35). Catalysed by pyridoxine kinase: XOO1915.

The pathway described above: Vitamin B6 metabolism - Xanthomonas oryzae pv. oryzae MAFF 311018
KEGG pathway xom00750
Class: Metabolism > Metabolism of cofactors and vitamins
